A KEGG organism pathway
Organism: Yersinia pestis Pestoides F (biovar Antiqua) (Prokaryotes > Bacteria > Enterobacteria > Yersinia)
The steps and any description are KEGG's general ones. This genome's genes are matched to them by orthology.

[Genes]
* YPDSF_1792: beta-galactosidase. Glycosyl Hydrolase family 2 [K01190; EC 3.2.1.23]
* YPDSF_2621: Beta-N-acetylhexosaminidase [K12373; EC 3.2.1.52]

This pathway is Other glycan degradation - Yersinia pestis Pestoides F (biovar Antiqua).
KEGG pathway ypp00511
Class: Metabolism > Glycan biosynthesis and metabolism
